Tetrahydrobiopterin metabolism in Shigella flexneri CCH060
Subsystem of AGORA2 Shigella flexneri CCH060, a genome-scale metabolic model of Shigella flexneri CCH060, version 2.01. It holds 3 reactions and 2 genes.

- 6,7-dihydrobiopterin + H+ + NADH → NAD+ + 5,6,7,8-tetrahydrobiopterin in the cytosol. 6, 7-Dihydropteridine Reductase (EC 1.5.1.34), encoded by BE85_RS19050.
- GTP + H2O → 7,8-dihydroneopterin 3-triphosphate(4-) + Formate + H+ in the cytosol. GTP Cyclohydrolase I (EC 3.5.4.16), encoded by 754091.3.2637_1.peg.
- 6,7-dihydrobiopterin + H+ + NADPH → NADP+ + 5,6,7,8-tetrahydrobiopterin in the cytosol. NADPH:6, 7-Dihydropteridine Oxidoreductase Ec:1.5.1.34, encoded by BE85_RS19050.

Genes: BE85_RS19050, 754091.3.2637_1.peg